A KEGG organism pathway
Organism: Lactococcus lactis subsp. cremoris SK11 (Prokaryotes > Bacteria > Bacilli > Lactococcus)
Derived from the reference map by orthology, which does not show that the pathway is active here.

Genes
- LACR_0411: Peptidyl-prolyl cis-trans isomerase, cyclophilin family [K03767; EC 5.2.1.8]

Name of this pathway: Viral life cycle - HIV-1 - Lactococcus lactis subsp. cremoris SK11
KEGG pathway llc03250
Class: Genetic Information Processing > Information processing in viruses
